One subsystem of 1305849.3 (emmamglass/PATHGENN), a genome-scale metabolic model of Enterococcus faecium Aus0085: 5 reactions and 15 genes.
The model file names no subsystems; reactions are grouped by the subsystem or pathway that their identifiers have in BiGG, VMH, KEGG or MetaCyc, so a group may be only a fragment of its pathway.
Identifiers like efc:EFAU004_01270 are KEGG genes, often of other species, which seem to stand in for this genome's matching genes.

reaction | equation | compartment | EC | gene rule | PMID
rxn07486 | L-Ascorbate + Protein N-pros-phosphohistidine <-> L-Ascorbate 6-phosphate + Protein histidine | cytosol | 2.7.1.69 | efc:EFAU004_01270 or efc:EFAU004_00355 or efc:EFAU004_00938 or efc:EFAU004_01272 or efc:EFAU004_00939 or blh:BaLi_c05120 or pih:UB51_09680 or efau:EFAU085_01067 or vpn:A21D_03954 or bli:BL01774 or eav:EH197_03245 or efau:EFAU085_00292 | -
L-ascorbate 6-phosphate lactonase | H2O + L-Ascorbate 6-phosphate <-> 3-keto-L-gulonate-6-phosphate | cytosol | 3.1.1.- | efc:EFAU004_01273 or ppsc:EHS13_04900 | -
rxn07487 | GDP-mannose <-> GDP-L-gulose | cytosol | 5.1.3.-, 5.1.3.18 | dun:FDZ78_05715 | -
rxn07488 | GDP-L-gulose <-> GDP-L-galactose | cytosol | 5.1.3.- | dun:FDZ78_05715 | -
Gdp-Mannose 3,5-Epimerase | GDP-mannose <-> GDP-L-galactose | cytosol | 5.1.3.18 | dun:FDZ78_05715 | -

Subsystem: Ascorbate and aldarate metabolism